One subsystem of AGORA2 Escherichia coli HS, a genome-scale metabolic model of Escherichia coli HS, version 2.01: 24 reactions and 42 genes.

reaction | equation | compartment | EC | gene rule | PMID
ATP:erythritol 4-phosphotransferase | ATP + Erythritol <-> ADP + D-Erythritol 4-phosphate | cytosol | - | ECHS_RS20450 or WP_000136788.1 | -
Fructose-2, 6-Bisphosphate 2-Phosphatase | beta-D-fructofuranose 2,6-bisphosphate(4-) + Water -> D-Fructose 6-phosphate + hydrogenphosphate | cytosol | 3.1.3.46 | ECHS_RS02755 | -
ADP:D-fructose-6-phosphate 1-phosphotransferase | ADP + D-Fructose 6-phosphate <-> AMP + D-Fructose 1,6-bisphosphate + proton | cytosol | - | ECHS_RS19545 or WP_001300603.1 or WP_000160872.1 | -
mannitol-1-phosphate 5-dehydrogenase | D-Mannitol 1-phosphate + Nicotinamide adenine dinucleotide <-> D-Fructose 6-phosphate + proton + Nicotinamide adenine dinucleotide - reduced | cytosol | 1.1.1.17 | (WP_071524900.1 or ECHS_RS18755 or WP_071525581.1 or WP_000645438.1) or (ECHS_RS18755 or WP_071524900.1 or WP_000645438.1 or WP_071525581.1) | -
Mannose-6-Phosphate Isomerase | D-Mannose 6-phosphate <-> D-Fructose 6-phosphate | cytosol | 5.3.1.8 | ECHS_RS08380 or WP_001170683.1 or ECHS_RS10795 | -
sorbitol-6-phosphate dehydrogenase | Nicotinamide adenine dinucleotide + D-Sorbitol 6-phosphate <-> D-Fructose 6-phosphate + proton + Nicotinamide adenine dinucleotide - reduced | cytosol | 1.1.1.140 | ECHS_RS14015 or ECHS_RS14015 | -
L-fucose isomerase | L-fucose <-> L-fuculose | cytosol | 5.3.1.25 | ECHS_RS14520 or WP_000724176.1 | -
L-fuculokinase | ATP + L-fuculose -> ADP + L-Fuculose 1-phosphate + proton | cytosol | 2.7.1.51 | ECHS_RS14525 or WP_000808374.1 | -
L-fuculose 1-phosphate aldolase | L-Fuculose 1-phosphate <-> Dihydroxyacetone phosphate + (S)-lactaldehyde | cytosol | 4.1.2.17 | ECHS_RS14510 or ECHS_RS16335 | -
D-Fructose 1-Phosphate D-Glyceraldehyde-3-Phosphate-Lyase | D-Fructose 1-phosphate <-> Dihydroxyacetone phosphate + D-Glyceraldehyde | cytosol | 4.1.2.13 | ECHS_RS15220 or WP_000440775.1 | -
Rhamnulose-1-phosphate aldolase | L-Rhamnulose 1-phosphate <-> Dihydroxyacetone phosphate + (S)-lactaldehyde | cytosol | 4.1.2.19 | ECHS_RS20325 or WP_001179745.1 | -
Triokinase | ATP + D-Glyceraldehyde -> ADP + Glyceraldehyde 3-phosphate + proton | cytosol | 2.7.1.28 | WP_000706343.1 or ECHS_RS02890 | -
Fucokinase | ATP + L-fucose -> ADP + L-Fucose 1-phosphate + proton | cytosol | 2.7.1.52 | WP_000091263.1 or ECHS_RS11430 | -
Hexokinase (D-Mannose:ATP) | ATP + D-Mannose -> ADP + proton + D-Mannose 6-phosphate | cytosol | 2.7.1.1, 2.7.1.7 | - | -
Phosphomannomutase | D-Mannose 1-phosphate <-> D-Mannose 6-phosphate | cytosol | 5.4.2.8 | ECHS_RS10790 | -
Mannose-1-Phosphate Guanylyltransferase (GDP) | GDP + proton + D-Mannose 1-phosphate -> GDP-alpha-D-mannose(2-) + hydrogenphosphate | cytosol | 2.7.7.22 | ECHS_RS10795 or ECHS_RS10795 | -
Alpha-galactosidase (EC 3.2.1.22) | Water + mannotriose (beta-1,4) <-> D-Galactose + Melibiose | cytosol | 3.2.1.22 | ECHS_RS21465 | -
mannitol 1 phosphatase | Water + D-Mannitol 1-phosphate -> D-Mannitol + hydrogenphosphate | cytosol | - | ECHS_RS05350 | -
L-rhamnose isomerase | L-Rhamnose <-> L-Rhamnulose | cytosol | 5.3.1.14 | (WP_000211497.1 or ECHS_RS20330) or (WP_000211497.1 or ECHS_RS20330) | -
rhamnulokinase | ATP + L-Rhamnulose -> ADP + proton + L-Rhamnulose 1-phosphate | cytosol | 2.7.1.5 | WP_000144074.1 or ECHS_RS20335 | -
salicylaldehyde:NAD+ oxidoreductase | Water + Nicotinamide adenine dinucleotide + Salicylaldehyde <-> 2 proton + Nicotinamide adenine dinucleotide - reduced + Salicylic acid, o-Hydroxybenzoic acid | cytosol | - | ECHS_RS17885 or WP_000799956.1 | -
xylose isomerase | D-glucose <-> D-Fructose | cytosol | 5.3.1.5 | (ECHS_RS18560 or WP_001149592.1) or (WP_000790009.1 or ECHS_RS20985) | -
Hexokinase (D-Fructose:ATP) | ATP + D-Fructose -> ADP + D-Fructose 6-phosphate + proton | cytosol | 2.7.1.1, 2.7.1.4 | - | -
Ketohexokinase | ATP + D-Fructose -> ADP + D-Fructose 1-phosphate + proton | cytosol | 2.7.1.3 | ECHS_RS20700 | -

Subsystem: Fructose and mannose metabolism